filtered-Reactions.tbl (DriesClose/Validation-PaRMMoSaHN): (4Z,7Z,10Z,13Z,16Z)-docosapentaenoate biosynthesis (6-desaturase)
Organism: an organism or community that the file does not name
5 reactions and 1 gene.

- H+ + O2 + strcoa -> H2O2 + (2E)-Octadecenoyl-CoA in the cytosol. acyl-CoA oxidase (octadecanoyl-CoA), peroxisomal (EC 1.3.3.6), encoded by BPNJPA_01080.
- O2 + Palmitoyl-CoA -> H2O2 + (2E)-Hexadecenoyl-CoA in the cytosol. acyl-CoA oxidase (hexadecanoyl-CoA), peroxisomal (EC 1.3.3.6), encoded by BPNJPA_01080.
- O2 + Myristoyl-CoA -> H2O2 + (2E)-Tetradecenoyl-CoA in the cytosol. acyl-CoA oxidase (EC 1.3.3.6), encoded by BPNJPA_01080.
- O2 + Lauroyl-CoA -> H2O2 + (2E)-Dodecenoyl-CoA in the cytosol. acyl-CoA oxidase (dodecanoyl-CoA), peroxisomal (EC 1.3.3.6), encoded by BPNJPA_01080.
- O2 + Decanoyl-CoA -> H2O2 + (2E)-Decenoyl-CoA in the cytosol. acyl-CoA oxidase (decanoyl-CoA), peroxisomal (EC 1.3.3.6), encoded by BPNJPA_01080.